Pathway: Porphyrin metabolism - Synechococcus sp. WH 7803
KEGG pathway syx00860
Organism: Synechococcus sp. WH 7803 (Prokaryotes > Bacteria > Cyanobacteriota > Synechococcus)
The steps and any description are KEGG's general ones. This genome's genes are matched to them by orthology.
Class: Metabolism > Metabolism of cofactors and vitamins

Porphyrins are a group of chemical compounds with the backbone ring structure consisting of four linked pyrrole units. Metal complexes of porphyrins, as well as those of corrinoids with the one-carbon shorter ring structure, play important biological roles. They include iron-containing heme, magnesium-containing chlorophyll, nickel-containing coenzyme F430 and cobalt-containing cobamide (such as vitamin B12 coenzyme) as shown in this map.

Heme biosynthesis, plants and bacteria, glutamate => heme (module M00121, complete in this genome):
1) L-Glutamate => L-Glutamyl-tRNA(Glu). tRNA(Glu) + L-Glutamate + ATP <=> L-Glutamyl-tRNA(Glu) + Diphosphate + AMP (R05578, EC 6.1.1.17). Catalysed by glutamyl-tRNA synthetase: gltX (SynWH7803_1836).
2) L-Glutamyl-tRNA(Glu) => (S)-4-Amino-5-oxopentanoate. L-Glutamyl-tRNA(Glu) + NADPH + H+ <=> (S)-4-Amino-5-oxopentanoate + tRNA(Glu) + NADP+ (R04109, EC 1.2.1.70). Catalysed by glutamyl-tRNA reductase: hemA (SynWH7803_1299).
3) (S)-4-Amino-5-oxopentanoate => 5-Aminolevulinate. 5-Aminolevulinate <=> (S)-4-Amino-5-oxopentanoate (R02272, EC 5.4.3.8). Catalysed by glutamate-1-semialdehyde 2,1-aminomutase: hemL (SynWH7803_1821).
4) 5-Aminolevulinate => Porphobilinogen. 2 5-Aminolevulinate <=> Porphobilinogen + 2 H2O (R00036, EC 4.2.1.24). Catalysed by porphobilinogen synthase: hemB (SynWH7803_2099).
5) Porphobilinogen => Hydroxymethylbilane. 4 Porphobilinogen + H2O <=> Hydroxymethylbilane + 4 Ammonia (R00084, EC 2.5.1.61). Catalysed by hydroxymethylbilane synthase: hemC (SynWH7803_0609).
6) Hydroxymethylbilane => Uroporphyrinogen III. Hydroxymethylbilane <=> Uroporphyrinogen III + H2O (R03165, EC 4.2.1.75). Catalysed by uroporphyrinogen-III synthase: hemD (SynWH7803_2221).
7) Uroporphyrinogen III => Coproporphyrinogen III. Uroporphyrinogen III <=> Coproporphyrinogen III + 4 CO2 (R03197, EC 4.1.1.37). Catalysed by uroporphyrinogen decarboxylase: hemE (SynWH7803_0755).
8) Coproporphyrinogen III => Protoporphyrinogen IX. Coproporphyrinogen III + Oxygen <=> Protoporphyrinogen IX + 2 CO2 + 2 H2O (R03220, EC 1.3.3.3). Catalysed by coproporphyrinogen III oxidase: hemF (SynWH7803_0461).
9) Protoporphyrinogen IX => Protoporphyrin. Protoporphyrinogen IX + 3 Acceptor <=> Protoporphyrin + 3 Reduced acceptor (R12605, EC 1.3.99.-). Catalysed by protoporphyrinogen IX oxidase: SynWH7803_1272.
10) Protoporphyrin => Heme. Protoporphyrin + Fe2+ <=> Heme + 2 H+ (R00310, EC 4.98.1.1). Catalysed by protoporphyrin/coproporphyrin ferrochelatase: hemH (SynWH7803_0644).

Cobalamin biosynthesis, anaerobic, uroporphyrinogen III => sirohydrochlorin => cobyrinate a,c-diamide (module M00924, partly present):
1) Uroporphyrinogen III => Precorrin 2. 2 S-Adenosyl-L-methionine + Uroporphyrinogen III <=> 2 S-Adenosyl-L-homocysteine + Precorrin 2 (R03194, EC 2.1.1.107). Catalysed by uroporphyrin-III C-methyltransferase: cobA (SynWH7803_2489).
2) Precorrin 2 => Sirohydrochlorin. Reaction R03947. No gene is listed for this step.
3) Sirohydrochlorin => Cobalt-sirohydrochlorin. Sirohydrochlorin + Cobalt ion <=> Cobalt-sirohydrochlorin + 2 H+ (R05807, EC 4.99.1.3). Catalysed by sirohydrochlorin cobaltochelatase: cbiX (SynWH7803_1422).
4) Cobalt-sirohydrochlorin => Cobalt-factor III. Cobalt-sirohydrochlorin + S-Adenosyl-L-methionine <=> Cobalt-factor III + S-Adenosyl-L-homocysteine (R05808, EC 2.1.1.151). Catalysed by precorrin-2/cobalt-factor-2 C20-methyltransferase: cobI (SynWH7803_0561).
5) Cobalt-factor III => Cobalt-precorrin 4. S-Adenosyl-L-methionine + Cobalt-factor III + Reduced acceptor <=> S-Adenosyl-L-homocysteine + Cobalt-precorrin 4 + Acceptor (R11580, EC 2.1.1.272). Catalysed by cobalt-precorrin 5A hydrolase / cobalt-factor III methyltransferase / precorrin-3B C17-methyltransferase: cbiG (SynWH7803_0388).
6) Cobalt-precorrin 4 => Cobalt-precorrin 5A. Cobalt-precorrin 4 + S-Adenosyl-L-methionine <=> Cobalt-precorrin 5A + S-Adenosyl-L-homocysteine (R05810, EC 2.1.1.271). Catalysed by precorrin-4/cobalt-precorrin-4 C11-methyltransferase: cobM (SynWH7803_1853).
7) Cobalt-precorrin 5A => Cobalt-precorrin 5B. Cobalt-precorrin 5A + H2O <=> Cobalt-precorrin 5B + Acetaldehyde (R07772, EC 3.7.1.12). Catalysed by cobalt-precorrin 5A hydrolase / cobalt-factor III methyltransferase / precorrin-3B C17-methyltransferase: cbiG.
8) Cobalt-precorrin 5B => Cobalt-precorrin 6. Cobalt-precorrin 5B + S-Adenosyl-L-methionine <=> Cobalt-precorrin 6 + S-Adenosyl-L-homocysteine (R07773, EC 2.1.1.195). Catalysed by cobalt-precorrin-5B (C1)-methyltransferase: cbiD (SynWH7803_0047).
9) Cobalt-precorrin 6 => Cobalt-dihydro-precorrin 6. Cobalt-precorrin 6 + NADH + H+ <=> Cobalt-dihydro-precorrin 6 + NAD+ (R05812, EC 1.3.1.106). Catalysed by precorrin-6A/cobalt-precorrin-6A reductase: cobK (SynWH7803_0618).
10) Cobalt-dihydro-precorrin 6 => Cobalt-precorrin 7. Cobalt-dihydro-precorrin 6 + S-Adenosyl-L-methionine <=> Cobalt-precorrin 7 + S-Adenosyl-L-homocysteine + CO2 (R07774, EC 2.1.1.196). Catalysed by precorrin-6B C5,15-methyltransferase / cobalt-precorrin-6B C5,C15-methyltransferase: cobL (SynWH7803_1707).
11) Cobalt-precorrin 7 => Cobalt-precorrin 8. Cobalt-precorrin 7 + S-Adenosyl-L-methionine <=> Cobalt-precorrin 8 + S-Adenosyl-L-homocysteine (R07775, EC 2.1.1.289). Catalysed by precorrin-6B C5,15-methyltransferase / cobalt-precorrin-6B C5,C15-methyltransferase: cobL.
12) Cobalt-precorrin 8 <=> Cobyrinate (R05814, EC 5.4.99.60). Catalysed by precorrin-8X/cobalt-precorrin-8 methylmutase: cobH (SynWH7803_0083).
13) Cobyrinate => Cob(II)yrinate a,c diamide. Cobyrinate + 2 L-Glutamine + 2 ATP + 2 H2O <=> Cob(II)yrinate a,c diamide + 2 L-Glutamate + 2 ADP + 2 Orthophosphate (R05815, EC 6.3.5.11). Catalysed by cobyrinic acid a,c-diamide synthase: cobB (SynWH7803_1563).

Cobalamin biosynthesis, aerobic, uroporphyrinogen III => precorrin 2 => cobyrinate a,c-diamide (module M00925, partly present):
1) Uroporphyrinogen III => Precorrin 2. Reaction R03194 (cobA), as in step 1 of module M00924.
2) Precorrin 2 => Precorrin 3A. S-Adenosyl-L-methionine + Precorrin 2 <=> S-Adenosyl-L-homocysteine + Precorrin 3A + H+ (R03948, EC 2.1.1.130). Catalysed by precorrin-2/cobalt-factor-2 C20-methyltransferase: cobI.
3) Precorrin 3A => Precorrin 3B. Reaction R05217. No gene is listed for this step.
4) Precorrin 3B => Precorrin 4. S-Adenosyl-L-methionine + Precorrin 3B <=> S-Adenosyl-L-homocysteine + Precorrin 4 (R05180, EC 2.1.1.131). Catalysed by cobalt-precorrin 5A hydrolase / cobalt-factor III methyltransferase / precorrin-3B C17-methyltransferase: cbiG.
5) Precorrin 4 => Precorrin 5. S-Adenosyl-L-methionine + Precorrin 4 <=> S-Adenosyl-L-homocysteine + Precorrin 5 (R05181, EC 2.1.1.133). Catalysed by precorrin-4/cobalt-precorrin-4 C11-methyltransferase: cobM.
6) Precorrin 5 => Precorrin 6X. Reaction R05219. No gene is listed for this step.
7) Precorrin 6X => Precorrin 6Y. Precorrin 6Y + NADP+ <=> Precorrin 6X + NADPH + H+ (R05150, EC 1.3.1.54). Catalysed by precorrin-6A/cobalt-precorrin-6A reductase: cobK.
8) Precorrin 6Y => Precorrin 8X. 2 S-Adenosyl-L-methionine + Precorrin 6Y <=> 2 S-Adenosyl-L-homocysteine + Precorrin 8X + CO2 (R05149, EC 2.1.1.132). Catalysed by precorrin-6B C5,15-methyltransferase / cobalt-precorrin-6B C5,C15-methyltransferase: cobL.
9) Precorrin 8X <=> Hydrogenobyrinate (R05177, EC 5.4.99.61). Catalysed by precorrin-8X/cobalt-precorrin-8 methylmutase: cobH.
10) Hydrogenobyrinate => Hydrogenobyrinate a,c diamide. Hydrogenobyrinate + 2 L-Glutamine + 2 ATP + 2 H2O <=> Hydrogenobyrinate a,c diamide + 2 Orthophosphate + 2 L-Glutamate + 2 ADP (R05224, EC 6.3.5.9). Catalysed by cobyrinic acid a,c-diamide synthase: cobB.
11) Hydrogenobyrinate a,c diamide => Cob(II)yrinate a,c diamide. Hydrogenobyrinate a,c diamide + Cobalt ion + ATP + H2O <=> Cob(II)yrinate a,c diamide + Orthophosphate + ADP + H+ (R05227, EC 6.6.1.2). Catalysed by cobaltochelatase CobN: cobN (SynWH7803_1275).

Cobalamin biosynthesis, cobyrinate a,c-diamide => cobalamin (module M00122, partly present):
1) Cob(II)yrinate a,c diamide => Adenosyl cobyrinate a,c diamide. 2 ATP + 2 Cob(II)yrinate a,c diamide + [Reduced NADPH---hemoprotein reductase] <=> 2 Triphosphate + 2 Adenosyl cobyrinate a,c diamide + [Oxidized NADPH---hemoprotein reductase] (R12184, EC 2.5.1.17). Catalysed by cob(I)alamin adenosyltransferase: cobA (SynWH7803_0321); cob(I)alamin adenosyltransferase: SynWH7803_0449, cobO (SynWH7803_0641).
2) Adenosyl cobyrinate a,c diamide => Adenosyl cobyrinate hexaamide. Adenosyl cobyrinate a,c diamide + 4 L-Glutamine + 4 ATP + 4 H2O <=> Adenosyl cobyrinate hexaamide + 4 L-Glutamate + 4 Orthophosphate + 4 ADP (R05225, EC 6.3.5.10). Catalysed by adenosylcobyric acid synthase: cobQ (SynWH7803_1658).
3) Adenosyl cobyrinate hexaamide => Adenosyl cobinamide. ATP + Adenosyl cobyrinate hexaamide + (R)-1-Aminopropan-2-ol <=> ADP + Orthophosphate + Adenosyl cobinamide (R07302, EC 6.3.1.10). Catalysed by adenosylcobinamide-phosphate synthase: cobD_cbiB (SynWH7803_1766).
4) Adenosyl cobinamide => Adenosyl cobinamide phosphate. Adenosyl cobinamide + ATP <=> Adenosyl cobinamide phosphate + ADP (R05221, EC 2.7.1.156). Catalysed by adenosylcobinamide kinase / adenosylcobinamide-phosphate guanylyltransferase: cobU (SynWH7803_1122). Alternatively: Adenosyl cobinamide + GTP <=> Adenosyl cobinamide phosphate + GDP (R06558, EC 2.7.1.156). Catalysed by adenosylcobinamide kinase / adenosylcobinamide-phosphate guanylyltransferase: cobU.
- Alternative to steps 3-4: Adenosyl cobyrinate hexaamide => Adenosyl cobinamide phosphate. Adenosyl cobyrinate hexaamide + D-1-Aminopropan-2-ol O-phosphate + ATP <=> Adenosyl cobinamide phosphate + ADP + Orthophosphate (R06529, EC 6.3.1.10). Catalysed by adenosylcobinamide-phosphate synthase: cobD_cbiB.
5) Adenosyl cobinamide phosphate => Adenosine-GDP-cobinamide. Adenosyl cobinamide phosphate + GTP <=> Adenosine-GDP-cobinamide + Diphosphate (R05222, EC 2.7.7.62). Catalysed by adenosylcobinamide kinase / adenosylcobinamide-phosphate guanylyltransferase: cobU.
6) New starting compound: Dimethylbenzimidazole => N1-(5-Phospho-alpha-D-ribosyl)-5,6-dimethylbenzimidazole. Reaction R04148. No gene is listed for this step.
7) N1-(5-Phospho-alpha-D-ribosyl)-5,6-dimethylbenzimidazole => alpha-Ribazole. Reaction R04594. No gene is listed for this step.
8) Adenosine-GDP-cobinamide + alpha-Ribazole => Cobamide coenzyme. Cobamide coenzyme + GMP <=> Adenosine-GDP-cobinamide + alpha-Ribazole (R05223, EC 2.7.8.26). Catalysed by adenosylcobinamide-GDP ribazoletransferase: cobS (SynWH7803_0289).

Further reactions:
- Coproporphyrin III => Fe-coproporphyrin III. Fe-coproporphyrin III + 2 H+ <=> Coproporphyrin III + Fe2+ (R11329, EC 4.99.1.9). Catalysed by protoporphyrin/coproporphyrin ferrochelatase: hemH.
- Cob(I)yrinate a,c diamide => Adenosyl cobyrinate a,c diamide. Cob(I)yrinate a,c diamide + ATP <=> Adenosyl cobyrinate a,c diamide + Triphosphate (R05220, EC 2.5.1.17). Catalysed by cob(I)alamin adenosyltransferase: cobA; cob(I)alamin adenosyltransferase: SynWH7803_0449, cobO.
- Uroporphyrinogen I => Coproporphyrinogen I. Uroporphyrinogen I <=> Coproporphyrinogen I + 4 CO2 (R04972, EC 4.1.1.37). Catalysed by uroporphyrinogen decarboxylase: hemE.
- Protoporphyrin => Magnesium protoporphyrin. ATP + Protoporphyrin + Magnesium cation + H2O <=> ADP + Orthophosphate + Magnesium protoporphyrin + 2 H+ (R03877, EC 6.6.1.1). Catalysed by magnesium chelatase subunit H: chlH (SynWH7803_1438); magnesium chelatase subunit D: chlD (SynWH7803_0258); magnesium chelatase subunit I: chlI (SynWH7803_1600).
- Magnesium protoporphyrin => Magnesium protoporphyrin monomethyl ester. S-Adenosyl-L-methionine + Magnesium protoporphyrin <=> S-Adenosyl-L-homocysteine + Magnesium protoporphyrin monomethyl ester (R04237, EC 2.1.1.11). Catalysed by magnesium-protoporphyrin O-methyltransferase: chlM (SynWH7803_2306).
- Magnesium protoporphyrin monomethyl ester => 13(1)-Hydroxy-magnesium-protoporphyrin IX 13-monomethyl ester. Magnesium protoporphyrin monomethyl ester + NADPH + H+ + Oxygen <=> 13(1)-Hydroxy-magnesium-protoporphyrin IX 13-monomethyl ester + NADP+ + H2O (R06265, EC 1.14.13.81). Catalysed by magnesium-protoporphyrin IX monomethyl ester (oxidative) cyclase: acsF (SynWH7803_1102).
- 13(1)-Hydroxy-magnesium-protoporphyrin IX 13-monomethyl ester => 13(1)-Oxo-magnesium-protoporphyrin IX 13-monomethyl ester. 13(1)-Hydroxy-magnesium-protoporphyrin IX 13-monomethyl ester + NADPH + H+ + Oxygen <=> 13(1)-Oxo-magnesium-protoporphyrin IX 13-monomethyl ester + NADP+ + 2 H2O (R06266, EC 1.14.13.81). Catalysed by magnesium-protoporphyrin IX monomethyl ester (oxidative) cyclase: acsF.
- 13(1)-Oxo-magnesium-protoporphyrin IX 13-monomethyl ester => Divinylprotochlorophyllide. 13(1)-Oxo-magnesium-protoporphyrin IX 13-monomethyl ester + NADPH + H+ + Oxygen <=> Divinylprotochlorophyllide + NADP+ + 2 H2O (R06267, EC 1.14.13.81). Catalysed by magnesium-protoporphyrin IX monomethyl ester (oxidative) cyclase: acsF.
- Protochlorophyllide => Chlorophyllide. Chlorophyllide + NADP+ <=> Protochlorophyllide + NADPH + H+ (R03845, EC 1.3.1.33). Catalysed by protochlorophyllide reductase: por (SynWH7803_0669), por (SynWH7803_0868).
- Chlorophyllide => Chlorophyll a. Chlorophyllide + Phytyl diphosphate <=> Chlorophyll a + Diphosphate (R06284, EC 2.5.1.62). Catalysed by chlorophyll/bacteriochlorophyll a synthase: chlG (SynWH7803_1776).
- Bacteriochlorophyllide b => Geranylgeranyl bacteriochlorophyllide b. Bacteriochlorophyllide b + Geranylgeranyl diphosphate <=> Geranylgeranyl bacteriochlorophyllide b + Diphosphate (R11517, EC 2.5.1.133). Catalysed by chlorophyll/bacteriochlorophyll a synthase: chlG.
- Geranylgeranyl bacteriochlorophyllide b => Bacteriochlorophyll b. Geranylgeranyl bacteriochlorophyllide b + 3 NADPH + 3 H+ <=> Bacteriochlorophyll b + 3 NADP+ (R11518, EC 1.3.1.111). Catalysed by geranylgeranyl diphosphate/geranylgeranyl-bacteriochlorophyllide a reductase: chlP (SynWH7803_1317).
- Bacteriochlorophyllide a => Geranylgeranyl bacteriochlorophyllide a. Geranylgeranyl diphosphate + Bacteriochlorophyllide a <=> Geranylgeranyl bacteriochlorophyllide a + Diphosphate (R11514, EC 2.5.1.133). Catalysed by chlorophyll/bacteriochlorophyll a synthase: chlG.
- Geranylgeranyl bacteriochlorophyllide a => Bacteriochlorophyll a. Bacteriochlorophyll a + 3 NADP+ <=> Geranylgeranyl bacteriochlorophyllide a + 3 NADPH + 3 H+ (R11226, EC 1.3.1.111). Catalysed by geranylgeranyl diphosphate/geranylgeranyl-bacteriochlorophyllide a reductase: chlP.
- Chlorophyllide b => Chlorophyll b. Chlorophyllide b + Phytyl diphosphate <=> Chlorophyll b + Diphosphate (R09067, EC 2.5.1.62). Catalysed by chlorophyll/bacteriochlorophyll a synthase: chlG.
- Protochlorophyllide => Chlorophyllide. Chlorophyllide + Oxidized ferredoxin + 2 ADP + 2 Orthophosphate <=> Protochlorophyllide + Reduced ferredoxin + 2 ATP + 2 H2O (R06282, EC 1.3.7.7). Catalysed by light-independent protochlorophyllide reductase subunit L: chlL (SynWH7803_0670); light-independent protochlorophyllide reductase subunit N: chlN (SynWH7803_0672); light-independent protochlorophyllide reductase subunit B: chlB (SynWH7803_0671).
- Divinylprotochlorophyllide => Divinyl chlorophyllide a. Divinyl chlorophyllide a + NADP+ <=> Divinylprotochlorophyllide + NADPH + H+ (R06286, EC 1.3.1.33). Catalysed by protochlorophyllide reductase: por.
- Divinylprotochlorophyllide => Protochlorophyllide. Protochlorophyllide + 2 Oxidized ferredoxin <=> Divinylprotochlorophyllide + 2 Reduced ferredoxin + 2 H+ (R11519, EC 1.3.7.13). Catalysed by 3,8-divinyl protochlorophyllide a 8-vinyl-reductase (ferredoxin): frhB (SynWH7803_1550).
- Biliverdin => (3Z)-Phycocyanobilin. Biliverdin + 4 Reduced ferredoxin <=> (3Z)-Phycocyanobilin + 4 Oxidized ferredoxin (R05817, EC 1.3.7.5). Catalysed by phycocyanobilin:ferredoxin oxidoreductase: pcyA (SynWH7803_1335).
- Biliverdin => 15,16-Dihydrobiliverdin. Biliverdin + Reduced ferredoxin <=> 15,16-Dihydrobiliverdin + Oxidized ferredoxin (R05818, EC 1.3.7.2). Catalysed by 15,16-dihydrobiliverdin:ferredoxin oxidoreductase: pebA (SynWH7803_0482).
- 15,16-Dihydrobiliverdin => (3Z)-Phycoerythrobilin. 15,16-Dihydrobiliverdin + Reduced ferredoxin <=> (3Z)-Phycoerythrobilin + Oxidized ferredoxin (R05819, EC 1.3.7.3). Catalysed by phycoerythrobilin:ferredoxin oxidoreductase: pebB (SynWH7803_0481).
- Heme => Heme O. Heme + H2O + trans,trans-Farnesyl diphosphate <=> Heme O + Diphosphate (R07411, EC 2.5.1.141). Catalysed by heme o synthase: ctaB (SynWH7803_1869).
- Heme O => Heme A. Heme O + H2O + 2 Acceptor <=> Heme A + 2 Reduced acceptor (R07412, EC 1.17.99.9). Catalysed by heme a synthase: SynWH7803_1870.
- Heme => Biliverdin + Fe2+. Heme + 6 Reduced ferredoxin + 3 Oxygen + 6 H+ <=> Biliverdin + Fe2+ + CO + 6 Oxidized ferredoxin + 3 H2O (R11579, EC 1.14.15.20). Catalysed by heme oxygenase (biliverdin-producing, ferredoxin): ho1 (SynWH7803_0221).
- Cob(I)alamin => Cobamide coenzyme. ATP + Cob(I)alamin <=> Triphosphate + Cobamide coenzyme (R01492, EC 2.5.1.17). Catalysed by cob(I)alamin adenosyltransferase: cobA; cob(I)alamin adenosyltransferase: SynWH7803_0449, cobO.
- Cobinamide => Adenosyl cobinamide. ATP + Cobinamide <=> Triphosphate + Adenosyl cobinamide (R07268, EC 2.5.1.17). Catalysed by cob(I)alamin adenosyltransferase: cobA; cob(I)alamin adenosyltransferase: SynWH7803_0449, cobO.

Modules complete in this genome:
- Heme biosynthesis, plants and bacteria, glutamate => heme (M00121)
